iEC042_1314 (pascalaldo/bigg_models_data): Cofactor and Prosthetic Group Biosynthesis (part 1 of 2)
Organism: an organism or community that the file does not name
227 reactions and 178 genes.
The model file names no subsystems; reactions are grouped by the subsystem or pathway that their identifiers have in BiGG, VMH, KEGG or MetaCyc, so a group may be only a fragment of its pathway.

1. acyl-carrier protein synthase (ACPS1), EC 2.7.8.7
   apoprotein + CoA => acyl carrier protein + H+ + Adenosine 3',5'-bisphosphate  (cytosol)
   Genes: EC042_3755 or EC042_2767

2. 4-amino-4-deoxychorismate synthase (ADCS), EC 2.6.1.85
   chorismate + L-Glutamine => 4-amino-4-deoxychorismate + L-Glutamate  (cytosol)
   Genes: EC042_3623 and EC042_1977

3. 4-aminobenzoate synthase (ADCL), EC 4.1.3.38
   4-amino-4-deoxychorismate => 4-Aminobenzoate + H+ + Pyruvate  (cytosol)
   Genes: EC042_1166

4. dihydropteroate synthase (DHPS2), EC 2.5.1.15
   4-Aminobenzoate + 6-hydroxymethyl-dihydropterin pyrophosphate => Dihydropteroate + Diphosphate  (cytosol)
   Genes: EC042_3468

5. dihydrofolate synthase (DHFS), EC 6.3.2.12, 6.3.2.17
   ATP + Dihydropteroate + L-Glutamate => ADP + 7,8-Dihydrofolate + H+ + Phosphate  (cytosol)
   Genes: EC042_2556

6. dihydrofolate reductase (DHFR), EC 1.5.1.3
   7,8-Dihydrofolate + H+ + NADPH <=> NADP+ + 5,6,7,8-Tetrahydrofolate  (cytosol)
   Genes: EC042_1774 or EC042_0050

7. 1-deoxy-D-xylulose 5-phosphate synthase (DXPS), EC 2.2.1.7
   Glyceraldehyde 3-phosphate + H+ + Pyruvate => CO2 + 1-deoxy-D-xylulose 5-phosphate  (cytosol)
   Genes: EC042_0458

8. 1-deoxy-D-xylulose reductoisomerase (DXPRIi), EC 1.1.1.267
   1-deoxy-D-xylulose 5-phosphate + H+ + NADPH => 2-C-methyl-D-erythritol 4-phosphate + NADP+  (cytosol)
   Genes: EC042_0171

9. 2-C-methyl-D-erythritol 4-phosphate cytidylyltransferase (MEPCT), EC 2.7.7.60
   2-C-methyl-D-erythritol 4-phosphate + CTP + H+ => 4-(cytidine 5'-diphospho)-2-C-methyl-D-erythritol + Diphosphate  (cytosol)
   Genes: EC042_2941

10. 4-(cytidine 5'-diphospho)-2-C-methyl-D-erythritol kinase (CDPMEK), EC 2.7.1.148
   4-(cytidine 5'-diphospho)-2-C-methyl-D-erythritol + ATP => 2-phospho-4-(cytidine 5'-diphospho)-2-C-methyl-D-erythritol + ADP + H+  (cytosol)
   Genes: EC042_1265

11. 2-C-methyl-D-erythritol 2,4-cyclodiphosphate synthase (MECDPS), EC 4.6.1.12
   2-phospho-4-(cytidine 5'-diphospho)-2-C-methyl-D-erythritol => 2-C-methyl-D-erythritol 2,4-cyclodiphosphate + CMP  (cytosol)
   Genes: EC042_2940

12. 2C-methyl-D-erythritol 2,4 cyclodiphosphate dehydratase (MECDPDH5)
   2-C-methyl-D-erythritol 2,4-cyclodiphosphate + 2 Flavodoxin reduced + H+ => 2 flavodoxin semi oxidized + 1-hydroxy-2-methyl-2-(E)-butenyl 4-diphosphate + H2O  (cytosol)
   Genes: (EC042_3106 and EC042_2719) or (EC042_0712 and EC042_2719)

13. 1-hydroxy-2-methyl-2-(E)-butenyl 4-diphosphate reductase (dmpp) (DMPPS), EC 1.17.1.2
   1-hydroxy-2-methyl-2-(E)-butenyl 4-diphosphate + H+ + NADH => Dimethylallyl diphosphate + H2O + NAD+  (cytosol)
   Genes: EC042_0031

14. dimethylallyltranstransferase (DMATT), EC 2.5.1.1
   Dimethylallyl diphosphate + Isopentenyl diphosphate => Geranyl diphosphate + Diphosphate  (cytosol)
   Genes: EC042_0459

15. geranyltranstransferase (GRTT), EC 2.5.1.10
   Geranyl diphosphate + Isopentenyl diphosphate => Farnesyl diphosphate + Diphosphate  (cytosol)
   Genes: EC042_0459

16. Heme O synthase (HEMEOS), EC 2.5.1.-
   Farnesyl diphosphate + H2O + Protoheme => Heme O + Diphosphate  (cytosol)
   Genes: EC042_0466

17. Octaprenyl pyrophosphate synthase (OCTDPS), EC 2.5.1.90
   Farnesyl diphosphate + 5 Isopentenyl diphosphate => all-trans-Octaprenyl diphosphate + 5 Diphosphate  (cytosol)
   Genes: EC042_3477

18. 1,4-dihydroxy-2-naphthoate octaprenyltransferase (DHNAOT4), EC 2.5.1.74
   1,4-Dihydroxy-2-naphthoate + H+ + all-trans-Octaprenyl diphosphate => 2-Demethylmenaquinol 8 + CO2 + Diphosphate  (cytosol)
   Genes: EC042_4304

19. S-adenosylmethione:2-demthylmenaquinole methyltransferase (menaquinone 8) (AMMQLT8), EC 2.1.1.163
   2-Demethylmenaquinol 8 + S-Adenosyl-L-methionine => S-Adenosyl-L-homocysteine + H+ + Menaquinol 8  (cytosol)
   Genes: EC042_4213

20. Hydroxybenzoate octaprenyltransferase (HBZOPT), EC 2.5.1.39
   4-Hydroxybenzoate + all-trans-Octaprenyl diphosphate => 3-Octaprenyl-4-hydroxybenzoate + Diphosphate  (cytosol)
   Genes: EC042_4409

21. Octaprenyl-hydroxybenzoate decarboxylase (OPHBDC), EC 4.1.1.98
   3-Octaprenyl-4-hydroxybenzoate + H+ => 2-Octaprenylphenol + CO2  (cytosol)
   Genes: EC042_4221 and EC042_2552

22. 2-Octaprenylphenol hydroxylase (OPHHX)
   2-Octaprenylphenol + 0.5 O2 => 2-Octaprenyl-6-hydroxyphenol  (cytosol)
   Genes: EC042_4215

23. 2-octaprenyl-6-hydroxyphenol methylase (OHPHM), EC 2.1.1.222
   2-Octaprenyl-6-hydroxyphenol + S-Adenosyl-L-methionine => 2-Octaprenyl-6-methoxyphenol + S-Adenosyl-L-homocysteine + H+  (cytosol)
   Genes: EC042_2472

24. 2-octaprenyl-6-methoxyphenol hydroxylase (OMPHHX)
   2-Octaprenyl-6-methoxyphenol + 0.5 O2 => 2-Octaprenyl-6-methoxy-1,4-benzoquinol  (cytosol)
   Genes: EC042_3118

25. 2-Octaprenyl-6-methoxy-benzoquinol methylase (OMBZLM), EC 2.1.1.201
   2-Octaprenyl-6-methoxy-1,4-benzoquinol + S-Adenosyl-L-methionine => 2-Octaprenyl-3-methyl-6-methoxy- 1,4-benzoquinol + S-Adenosyl-L-homocysteine + H+  (cytosol)
   Genes: EC042_4213

26. 2-Octaprenyl-3-methyl-6-methoxy-1,4-benzoquinol hydroxylase (OMMBLHX)
   2-Octaprenyl-3-methyl-6-methoxy- 1,4-benzoquinol + 0.5 O2 => 2-Octaprenyl-3-methyl-5-hydroxy-6-methoxy-1,4-benzoquinol  (cytosol)
   Genes: EC042_0697

27. 3-Dimethylubiquinonol 3-methyltransferase (DMQMT), EC 2.1.1.64
   2-Octaprenyl-3-methyl-5-hydroxy-6-methoxy-1,4-benzoquinol + S-Adenosyl-L-methionine => S-Adenosyl-L-homocysteine + H+ + Ubiquinol-8  (cytosol)
   Genes: EC042_2472

28. 2-Octaprenyl-3-methyl-6-methoxy-1,4-benzoquinol hydroxylase (anaerobic) (OMMBLHX3)
   2-Octaprenyl-3-methyl-6-methoxy- 1,4-benzoquinol + 2 ATP + 3 H2O + NAD+ => 2-Octaprenyl-3-methyl-5-hydroxy-6-methoxy-1,4-benzoquinol + 2 ADP + 3 H+ + NADH + 2 Phosphate  (cytosol)

29. 2-octaprenyl-6-methoxyphenol hydroxylase (anaerobic) (OMPHHX3)
   2-Octaprenyl-6-methoxyphenol + 2 ATP + 3 H2O + NAD+ => 2-Octaprenyl-6-methoxy-1,4-benzoquinol + 2 ADP + 3 H+ + NADH + 2 Phosphate  (cytosol)

30. 2-Octaprenylphenol hydroxylase (anaerobic) (OPHHX3)
   2-Octaprenylphenol + 2 ATP + 3 H2O + NAD+ => 2-Octaprenyl-6-hydroxyphenol + 2 ADP + 3 H+ + NADH + 2 Phosphate  (cytosol)

31. Undecaprenyl diphosphate synthase (UDCPDPS), EC 2.5.1, 2.5.1.31, 2.5.1.
   Farnesyl diphosphate + 8 Isopentenyl diphosphate => 8 Diphosphate + Undecaprenyl diphosphate  (cytosol)
   Genes: EC042_0172

32. isopentenyl-diphosphate D-isomerase (IPDDI), EC 5.3.3.2
   Isopentenyl diphosphate <=> Dimethylallyl diphosphate  (cytosol)
   Genes: EC042_3100

33. 1-hydroxy-2-methyl-2-(E)-butenyl 4-diphosphate reductase (ipdp) (IPDPS), EC 1.17.1.2
   1-hydroxy-2-methyl-2-(E)-butenyl 4-diphosphate + H+ + NADH => H2O + Isopentenyl diphosphate + NAD+  (cytosol)
   Genes: EC042_0031

34. 2C methyl D erythritol 2 4 cyclodiphosphate dehydratase (MECDPDH2)
   2-C-methyl-D-erythritol 2,4-cyclodiphosphate + NADH => 1-hydroxy-2-methyl-2-(E)-butenyl 4-diphosphate + H2O + NAD+  (cytosol)
   Genes: EC042_2719

35. Pyridoxine 5'-phosphate synthase (PDX5PS)
   1-deoxy-D-xylulose 5-phosphate + NAD+ + O-Phospho-4-hydroxy-L-threonine => CO2 + 2 H2O + H+ + NADH + Pyridoxine 5'-phosphate + Phosphate  (cytosol)
   Genes: EC042_0056 and EC042_2768

36. pyridoxine 5'-phosphate oxidase (anaerboic (PDX5PO2)
   NAD+ + Pyridoxine 5'-phosphate => H+ + NADH + Pyridoxal 5'-phosphate  (cytosol)

37. D-alanine transaminase (ALATA_D2)
   D-Alanine + Pyridoxal 5'-phosphate => Pyridoxamine 5'-phosphate + Pyruvate  (cytosol)
   Genes: EC042_2755 or EC042_0962

38. hypothetical enyme (HYPOE), EC 3.1.3.74
   H2O + Pyridoxamine 5'-phosphate => Phosphate + Pyridoxamine  (cytosol)

39. pyridoxamine kinase (PYDAMK), EC 2.7.1.35
   ATP + Pyridoxamine => ADP + H+ + Pyridoxamine 5'-phosphate  (cytosol)
   Genes: EC042_2627

40. pyridoxamine 5'-phosphate oxidase (PYAM5PO), EC 1.4.3.5
   H2O + O2 + Pyridoxamine 5'-phosphate => Hydrogen peroxide + Ammonium + Pyridoxal 5'-phosphate  (cytosol)
   Genes: EC042_1807

41. alanine transaminase (ALATA_L2)
   L-Alanine + Pyridoxal 5'-phosphate => Pyridoxamine 5'-phosphate + Pyruvate  (cytosol)
   Genes: EC042_0962 or EC042_2755

42. Pyridoxal 5-phosphate phosphatase (PYDXPP), EC 3.1.3.74
   H2O + Pyridoxal 5'-phosphate => Phosphate + Pyridoxal  (cytosol)
   Genes: EC042_0484 or EC042_4206 or EC042_0785

43. pyridoxal kinase (PYDXK), EC 2.7.1.35
   ATP + Pyridoxal => ADP + H+ + Pyridoxal 5'-phosphate  (cytosol)
   Genes: EC042_1805 or EC042_2627

44. pyridoxine 5'-phosphate oxidase (PDX5POi), EC 1.4.3.5
   O2 + Pyridoxine 5'-phosphate => Hydrogen peroxide + Pyridoxal 5'-phosphate  (cytosol)
   Genes: EC042_1807

45. Pyridoxine 5-phosphate phosphatase (PDXPP), EC 3.1.3.74
   H2O + Pyridoxine 5'-phosphate => Phosphate + Pyridoxine  (cytosol)
   Genes: EC042_0785

46. pyridoxine kinase (PYDXNK), EC 2.7.1.35
   ATP + Pyridoxine => ADP + H+ + Pyridoxine 5'-phosphate  (cytosol)
   Genes: EC042_2627

47. thiazole phosphate synthesis (THZPSN3)
   ATP + dehydroglycine + 1-deoxy-D-xylulose 5-phosphate + H+ + IscS with bound sulfur + NADPH => 4-Methyl-5-(2-phosphoethyl)-thiazole + AMP + CO2 + 2 H2O + IscS sulfur acceptor protein + NADP+ + Diphosphate  (cytosol)
   Genes: EC042_2734 and EC042_4359 and EC042_4357 and EC042_0461 and thiS

48. thiamine-phosphate diphosphorylase (TMPPP), EC 2.5.1.3
   2-Methyl-4-amino-5-hydroxymethylpyrimidine diphosphate + 4-Methyl-5-(2-phosphoethyl)-thiazole + H+ => Diphosphate + Thiamin monophosphate  (cytosol)
   Genes: EC042_4360

49. thiamine-phosphate kinase (TMPK), EC 2.7.4.16
   ATP + Thiamin monophosphate => ADP + Thiamine diphosphate  (cytosol)
   Genes: EC042_0452

50. thiamin pyrophosphatase (TDP), EC 3.6.1, 3.6.1.-, 3.6.1.15
   H2O + Thiamine diphosphate => H+ + Phosphate + Thiamin monophosphate  (cytosol)
   Genes: EC042_1205

51. ThDP adenylyl transferase (ThDPAT), EC 2.7.7
   ADP + H+ + Thiamine diphosphate => adenosine thiamine triphosphate + Phosphate  (cytosol)

52. ISC Cysteine desulfuration (ICYSDS)
   L-Cysteine + IscS sulfur acceptor protein => L-Alanine + IscS with bound sulfur  (cytosol)
   Genes: EC042_2734

53. 8-amino-7-oxononanoate synthase (AOXSr2), EC 2.3.1.47
   L-Alanine + Pimeloyl-[acyl-carrier protein] => 8-Amino-7-oxononanoate + acyl carrier protein + CO2  (cytosol)
   Genes: EC042_0859

54. adenosylmethionine-8-amino-7-oxononanoate transaminase (AMAOTr), EC 2.6.1.62
   8-Amino-7-oxononanoate + S-Adenosyl-L-methionine <=> S-Adenosyl-4-methylthio-2-oxobutanoate + 7,8-Diaminononanoate  (cytosol)
   Genes: EC042_0857

55. dethiobiotin synthase (DBTS), EC 6.3.3.3
   ATP + CO2 + 7,8-Diaminononanoate => ADP + Dethiobiotin + 3 H+ + Phosphate  (cytosol)
   Genes: EC042_0861

56. Biotin synthase (BTS5)
   [2Fe-2S] iron-sulfur cluster + S-Adenosyl-L-methionine + Dethiobiotin => [2Fe-1S] desulfurated iron-sulfur cluster + Biotin + 5'-Deoxyadenosine + H+ + L-Methionine  (cytosol)
   Genes: EC042_0858

57. ISC [2Fe-2S] regeneration (I2FE2SR)
   [2Fe-1S] desulfurated iron-sulfur cluster + IscS with bound sulfur + IscU scaffold protein => 4 H+ + IscS sulfur acceptor protein + IscU with bound [2Fe-2S] cluster  (cytosol)
   Genes: EC042_2734 and EC042_2733

58. ISC [2Fe-2S] Synthesis II (I2FE2SS2)
   FADH2 + 2 Fe2+ + 2 IscS with bound sulfur + IscU with bound [2Fe-2S] cluster => FAD + 6 H+ + 2 IscS sulfur acceptor protein + IscU with two bound [2Fe-2S] clusters  (cytosol)
   Genes: EC042_4182 and EC042_2734 and EC042_2733

59. ISC [4Fe-4S] Reduction (I4FE4SR)
   FADH2 + 2 H+ + IscU with two bound [2Fe-2S] clusters => FAD + IscU with bound [4Fe-4S] cluster  (cytosol)
   Genes: EC042_2733

60. ISC [4Fe-4S] Transfer (I4FE4ST)
   4 H+ + IscU with bound [4Fe-4S] cluster => [4Fe-4S] iron-sulfur cluster + IscU scaffold protein  (cytosol)
   Genes: EC042_2732 and EC042_2733

61. iron-sulfur cluster damage (peroxide, spontaneous) (FESD1s)
   2 [4Fe-4S] iron-sulfur cluster + Hydrogen peroxide + 2 H+ => 2 [3Fe-4S] damaged iron-sulfur cluster + 2 Fe3+ + 2 H2O  (cytosol)
   Genes: none (spontaneous)

62. iron-sulfur cluster repair (FESR)
   [3Fe-4S] damaged iron-sulfur cluster + Fe2+ => [4Fe-4S] iron-sulfur cluster  (cytosol)
   Genes: EC042_4690

63. iron-sulfur cluster damage (nitrous oxide, spontaneous) (FESD2s)
   2 [4Fe-4S] iron-sulfur cluster + 2 H+ + 2 Nitric oxide => 2 [3Fe-4S] damaged iron-sulfur cluster + 2 Fe3+ + H2O + Nitrous oxide  (cytosol)
   Genes: none (spontaneous)

64. Fe(III) reduction (FE3Ri)
   FADH2 + 2 Fe3+ => FAD + 2 Fe2+ + 2 H+  (cytosol)
   Genes: EC042_4222

65. Ferrochelatase (FCLT), EC 4.99.1.1
   Fe2+ + Protoporphyrin => 2 H+ + Protoheme  (cytosol)
   Genes: EC042_0513

66. ISC [2Fe-2S] Synthesis (I2FE2SS)
   FADH2 + 2 Fe2+ + 2 IscS with bound sulfur + IscU scaffold protein => FAD + 6 H+ + 2 IscS sulfur acceptor protein + IscU with bound [2Fe-2S] cluster  (cytosol)
   Genes: EC042_4182 and EC042_2734 and EC042_2733

67. ISC [2Fe-2S] Transfer (I2FE2ST)
   4 H+ + IscU with bound [2Fe-2S] cluster => [2Fe-2S] iron-sulfur cluster + IscU scaffold protein  (cytosol)
   Genes: EC042_2732 and EC042_2733

68. SUF [2Fe-2S] Synthesis (S2FE2SS)
   ATP + FADH2 + 2 Fe2+ + H2O + SufBCD scaffold complex + 2 SufSE with bound sulfur => ADP + FAD + 7 H+ + Phosphate + SufBCD with bound [2Fe-2S] cluster + 2 SufSE sulfur acceptor complex  (cytosol)
   Genes: EC042_4182 and EC042_1850 and EC042_1849 and EC042_1848 and EC042_1846 and EC042_1847

69. SUF [2Fe-2S] Synthesis II (S2FE2SS2)
   ATP + FADH2 + 2 Fe2+ + H2O + SufBCD with bound [2Fe-2S] cluster + 2 SufSE with bound sulfur => ADP + FAD + 7 H+ + Phosphate + SufBCD with two bound [2Fe-2S] clusters + 2 SufSE sulfur acceptor complex  (cytosol)
   Genes: EC042_4182 and EC042_1850 and EC042_1849 and EC042_1848 and EC042_1846 and EC042_1847

70. SUF [4Fe-4S] Reduction (S4FE4SR)
   FADH2 + 2 H+ + SufBCD with two bound [2Fe-2S] clusters => FAD + SufBCD with bound [4Fe-4S] cluster  (cytosol)
   Genes: EC042_1850 and EC042_1849 and EC042_1848

71. SUF [4Fe-4S] Transfer (S4FE4ST)
   4 H+ + SufBCD with bound [4Fe-4S] cluster => [4Fe-4S] iron-sulfur cluster + SufBCD scaffold complex  (cytosol)
   Genes: EC042_1851 and EC042_1850 and EC042_1849 and EC042_1848

72. Lipoate synthase (LIPOS)
   [4Fe-4S] iron-sulfur cluster + 2 S-Adenosyl-L-methionine + H+ + NAD+ + octanoate (protein bound) => [2Fe-2S] iron-sulfur cluster + 2 5'-Deoxyadenosine + 2 Fe2+ + lipoate (protein bound) + 2 L-Methionine + NADH  (cytosol)
   Genes: EC042_0663

73. 5'-deoxyadenosine nuclosidase (5DOAN)
   5'-Deoxyadenosine + H2O => 5'-deoxyribose + Adenine  (cytosol)
   Genes: EC042_0159

74. sirohydrochlorin ferrochelatase (SHCHF), EC 4.99.1.4
   Fe2+ + sirohydrochlorin => 3 H+ + Siroheme  (cytosol)
   Genes: EC042_3630

75. SUF [2Fe-2S] regeneration (S2FE2SR)
   [2Fe-1S] desulfurated iron-sulfur cluster + ATP + H2O + SufBCD scaffold complex + SufSE with bound sulfur => ADP + 5 H+ + Phosphate + SufBCD with bound [2Fe-2S] cluster + SufSE sulfur acceptor complex  (cytosol)
   Genes: EC042_1850 and EC042_1849 and EC042_1848 and EC042_1846 and EC042_1847

76. SUF [2Fe-2S] Transfer (S2FE2ST)
   4 H+ + SufBCD with bound [2Fe-2S] cluster => [2Fe-2S] iron-sulfur cluster + SufBCD scaffold complex  (cytosol)
   Genes: EC042_1851 and EC042_1850 and EC042_1849 and EC042_1848

77. SUF Cysteine desulfuration (SCYSDS)
   L-Cysteine + SufSE sulfur acceptor complex => L-Alanine + SufSE with bound sulfur  (cytosol)
   Genes: EC042_1846 and EC042_1847

78. MoaD sulfuration (nadh, assumed) (MOADSUx)
   IscS with bound sulfur + MoaD Protein with bound AMP + NADH => AMP + IscS sulfur acceptor protein + MoaD Protein with thiocarboxylate + NAD+  (cytosol)
   Genes: EC042_2734 and EC042_0868

79. molybdopterin synthase (MPTS)
   cyclic pyranopterin monophosphate + Cu2+ + 2 MoaD Protein with thiocarboxylate => 5 H+ + 2 MoaD Protein with carboxylate + molybdopterin  (cytosol)
   Genes: EC042_0868 and EC042_0869

80. molybdopterin synthase sulfurylase (MPTSS)
   ATP + H+ + MoaD Protein with carboxylate => MoaD Protein with bound AMP + Diphosphate  (cytosol)
   Genes: EC042_0915

81. molybdopterin adenylyltransferase (MPTAT), EC 2.7.7.75
   ATP + H+ + molybdopterin => adenylated molybdopterin + Diphosphate  (cytosol)
   Genes: EC042_0010

82. bis-molybdenum cofactor synthase (BMOCOS)
   molybdenum cofactor + adenylated molybdopterin => AMP + bis-molybdenum cofactor + Cu2+  (cytosol)
   Genes: EC042_0916

83. bis-molybdopterin guanine dinucleotide synthase (single GDP) (BMOGDS1)
   bis-molybdenum cofactor + GTP + H+ => bis-molybdopterin mono-guanine dinucleotide + Diphosphate  (cytosol)
   Genes: EC042_4230 or (EC042_4230 and EC042_4229)

84. bis-molybdopterin guanine dinucleotide synthase (BMOGDS2)
   bis-molybdopterin mono-guanine dinucleotide + GTP + H+ => bis-molybdopterin guanine dinucleotide + Diphosphate  (cytosol)
   Genes: EC042_4230 or (EC042_4230 and EC042_4229)

85. tungsten bispterin cofactor synthase (BWCOS)
   adenylated molybdopterin + tungsten binding cofactor => AMP + tungsten bispterin cofactor + Cu2+  (cytosol)
   Genes: EC042_0916

86. tungsten bispterin guanine dinucleotide synthase (single GDP) (BWCOGDS1)
   tungsten bispterin cofactor + GTP + H+ => tungsten bispterin cofactor mono-guanine dinucleotide + Diphosphate  (cytosol)
   Genes: EC042_4230 or (EC042_4230 and EC042_4229)

87. tungsten bispterin guanine dinucleotide synthase (BWCOGDS2)
   tungsten bispterin cofactor mono-guanine dinucleotide + GTP + H+ => tungsten bispterin cofactor guanine dinucleotide + Diphosphate  (cytosol)
   Genes: EC042_4230 or (EC042_4230 and EC042_4229)

88. molybdenum cofactor synthase (MOCOS)
   2 H+ + Molybdate + adenylated molybdopterin => AMP + Cu2+ + H2O + molybdenum cofactor  (cytosol)
   Genes: EC042_0916

89. molybdopterin cytidine dinucleotide synthase (MOCDS)
   CTP + H+ + molybdenum cofactor => molybdopterin cytosine dinucleotide + Diphosphate  (cytosol)
   Genes: EC042_3088

90. molybdopterin guanine dinucleotide synthase (MOGDS)
   GTP + H+ + molybdenum cofactor => molybdopterin guanine dinucleotide + Diphosphate  (cytosol)
   Genes: EC042_4230 or (EC042_4230 and EC042_4229)

91. tungsten pterin cofactor synthase (WCOS)
   2 H+ + adenylated molybdopterin + tungstate => AMP + Cu2+ + H2O + tungsten binding cofactor  (cytosol)
   Genes: EC042_0916

92. thiazole phosphate synthesis (THZPSN)
   ATP + L-Cysteine + 1-deoxy-D-xylulose 5-phosphate + L-Tyrosine => 4-Hydroxy-benzyl-alcohol + 4-Methyl-5-(2-phosphoethyl)-thiazole + L-Alanine + AMP + CO2 + H2O + H+ + Diphosphate  (cytosol)
   Genes: EC042_2734 and EC042_4359 and (EC042_4357 and EC042_4358) and EC042_0461 and thiS

93. gamma-glutamylcysteine synthetase (GLUCYS), EC 6.3.2.2
   ATP + L-Cysteine + L-Glutamate => ADP + gamma-L-Glutamyl-L-cysteine + H+ + Phosphate  (cytosol)
   Genes: EC042_2885

94. glutathione synthetase (GTHS), EC 6.3.2.3
   ATP + gamma-L-Glutamyl-L-cysteine + Glycine => ADP + Reduced glutathione + H+ + Phosphate  (cytosol)
   Genes: EC042_3154

95. formaldehyde glutathione ligase (spontaneous) (FALGTHLs), EC 4.4.1.22
   Formaldehyde + Reduced glutathione <=> hydroxymethylglutathione  (cytosol)
   Genes: none (spontaneous)

96. formaldehyde dehydrogenase (FALDH2), EC 1.1.1, 1.1.1.284
   hydroxymethylglutathione + NAD+ <=> S-Formylglutathione + H+ + NADH  (cytosol)
   Genes: EC042_0393

97. S-Formylglutathione hydralase (SFGTHi), EC 3.1.2.12
   S-Formylglutathione + H2O => Formate + Reduced glutathione + H+  (cytosol)
   Genes: EC042_2387 or EC042_0392

98. glutathione oxidoreductase (GTHOr), EC 1.8.1.7
   Oxidized glutathione + H+ + NADPH <=> 2 Reduced glutathione + NADP+  (cytosol)
   Genes: EC042_3783

99. Glutamyl-tRNA synthetase (GLUTRS), EC 6.1.1, 6.1.1.17, 6.1.1.24
   ATP + L-Glutamate + tRNA (Glu) => AMP + L-Glutamyl-tRNA(Glu) + Diphosphate  (cytosol)
   Genes: EC042_2616

100. glutamyl-tRNA reductase (GLUTRR), EC 1.2.1.70
   L-Glutamyl-tRNA(Glu) + H+ + NADPH => L-Glutamate 1-semialdehyde + NADP+ + tRNA (Glu)  (cytosol)
   Genes: EC042_1267

101. glutamate-1-semialdehyde aminotransferase (G1SAT), EC 5.4.3.8
   L-Glutamate 1-semialdehyde <=> 5-Amino-4-oxopentanoate  (cytosol)
   Genes: EC042_0154

102. porphobilinogen synthase (PPBNGS), EC 4.2.1.24
   2 5-Amino-4-oxopentanoate => 2 H2O + H+ + Porphobilinogen  (cytosol)
   Genes: EC042_0403

103. hydroxymethylbilane synthase (HMBS), EC 2.5.1.61, 4.3.1.8
   H2O + 4 Porphobilinogen => Hydroxymethylbilane + 4 Ammonium  (cytosol)
   Genes: EC042_4180

104. uroporphyrinogen-III synthase (UPP3S), EC 4.2.1.75
   Hydroxymethylbilane => H2O + Uroporphyrinogen III  (cytosol)
   Genes: EC042_4179

105. uroporphyrinogen methyltransferase (UPP3MT), EC 2.1.1.107
   2 S-Adenosyl-L-methionine + Uroporphyrinogen III => 2 S-Adenosyl-L-homocysteine + dihydrosirohydrochlorin + H+  (cytosol)
   Genes: EC042_4178 or EC042_3630

106. sirohydrochlorin dehydrogenase (NAD) (SHCHD2), EC 1.3.1.76
   dihydrosirohydrochlorin + NAD+ => H+ + NADH + sirohydrochlorin  (cytosol)
   Genes: EC042_3630

107. Sirohydrochlorin cobaltochelatase (DSCLCOCH), EC 4.99.1.3
   Co2+ + dihydrosirohydrochlorin => Cobalt-precorrin-2 + 2 H+  (cytosol)
   Genes: EC042_3630

108. uroporphyrinogen decarboxylase (uroporphyrinogen III) (UPPDC1), EC 4.1.1.37
   4 H+ + Uroporphyrinogen III => 4 CO2 + Coproporphyrinogen III  (cytosol)
   Genes: EC042_4364